RNA degradation - Mesomycoplasma hyorhinis MCLD
KEGG pathway mhm03018
Organism: Mesomycoplasma hyorhinis MCLD (Prokaryotes > Bacteria > Mycoplasmatota > Mesomycoplasma)
The steps and any description are KEGG's general ones. This genome's genes are matched to them by orthology.
Class: Genetic Information Processing > Folding, sorting and degradation

The correct processing, quality control and turnover of cellular RNA molecules are critical to many aspects in the expression of genetic information. In eukaryotes, two major pathways of mRNA decay exist and both pathways are initiated by poly(A) shortening of the mRNA. In the 5' to 3' pathway, this is followed by decapping which then permits the 5' to 3' exonucleolytic degradation of transcripts. In the 3' to 5' pathway, the exosome, a large multisubunit complex, plays a key role. The exosome exists in archaeal cells, too. In bacteria, endoribonuclease E, a key enzyme involved in RNA decay and processing, organizes a protein complex called degradosome. RNase E or R interacts with the phosphate-dependent exoribonuclease polynucleotide phosphorylase, DEAD-box helicases, and additional factors in the RNA-degrading complex.

## Genes
SRH_03085: 6-phosphofructokinase 1 [K00850; EC 2.7.1.11]
eno (SRH_03515): enolase 1/2/3 [K01689; EC 4.2.1.11]
dnaK (SRH_02570): molecular chaperone DnaK [K04043]
SRH_03555: ribonuclease R [K12573; EC 3.1.13.1]
SRH_01670: ribonuclease J [K12574; EC 3.1.-.-]
